Path2Models BMID000000140232: Pyrimidine metabolism
Organism: Mycoplasma suis (strain Illinois)
16 reactions and 18 genes.
The model assigns no subsystems; reactions are grouped by the KEGG pathway of their KEGG reaction, so a group may be only a fragment of its pathway. Arrows are two-way because the pipeline did not curate directions.

reaction | equation | compartment | EC | gene rule | PMID
MNXR56029_i: ATP:UMP phosphotransferase | UDP + ADP ⇌ ATP + UMP(2-) | intracellular | 2.7.4.14, 2.7.4.22, 2.7.4.25, 2.7.4.4 | MSU_0503 | -
MNXR56037_i: UMP:diphosphate phospho-alpha-D-ribosyltransferase | uracil + 5-phosphoribosyl diphosphate ⇌ diphosphate(3-) + UMP(2-) | intracellular | 2.4.2.9 | MSU_0875 | -
MNXR59158_i: UTP:RNA uridylyltransferase | diphosphate(3-) + A 3'-phosphopolynucleotide ⇌ UTP (3-) + A 3'-phosphopolynucleotide | intracellular | 2.7.7.48, 2.7.7.52, 2.7.7.6 | MSU_0387 or MSU_0449 or MSU_0700 | -
MNXR59157_i: CTP:RNA cytidylyltransferase (DNA-directed) | A 3'-phosphopolynucleotide + CTP(3-) ⇌ diphosphate(3-) + A 3'-phosphopolynucleotide | intracellular | 2.7.7.48, 2.7.7.6 | MSU_0387 or MSU_0449 or MSU_0700 | -
MNXR14584_i: Deoxycytidine triphosphate:DNA deoxynucleotidyltransferase (DNA-directed) | diphosphate(3-) + DNA ⇌ dCTP(3-) + DNA | intracellular | 2.7.7.7 | MSU_0002 or MSU_0276 or MSU_0341 or MSU_0342 or MSU_0407 or MSU_0871 | -
MNXR14585_i: deoxythymidine triphosphate:DNA deoxynucleotidyltransferase (DNA-directed) | diphosphate(3-) + DNA ⇌ dTTP(3-) + DNA | intracellular | 2.7.7.7 | MSU_0002 or MSU_0276 or MSU_0341 or MSU_0342 or MSU_0407 or MSU_0871 | -
MNXR1317_i: UTP:ammonia ligase (ADP-forming) | 2 H(+) + CTP(3-) + ADP + phosphate ⇌ UTP (3-) + NH4(+) + ATP | intracellular | 6.3.4.2 | MSU_0362 | -
MNXR32700_i: UTP:L-glutamine amido-ligase (ADP-forming) | 2 H(+) + CTP(3-) + ADP + L-glutamate + phosphate ⇌ UTP (3-) + H2O + ATP + L-glutamine zwitterion | intracellular | 6.3.4.2 | MSU_0362 | -
MNXR55303_i: ATP:dTMP phosphotransferase | dTDP + ADP ⇌ dTMP + ATP | intracellular | 2.7.4.12, 2.7.4.9 | MSU_0829 | -
MNXR5091_i: ATP:thymidine 5'-phosphotransferase | H(+) + dTMP + ADP ⇌ ATP + thymidine | intracellular | 2.7.1.21 | MSU_0066 | -
MNXR55892_i: 2'-Deoxyuridine 5'-diphosphate:oxidized-thioredoxin 2'-oxidoreductase | thioredoxin + UDP ⇌ thioredoxin disulfide + H2O + dUDP | intracellular | 1.17.4.1 | MSU_0309 or MSU_0311 | -
MNXR56041_i: ATP:dUMP phosphotransferase | dUDP + ADP ⇌ dUMP + ATP | intracellular | 2.7.4.14, 2.7.4.22, 2.7.4.25, 2.7.4.4, 2.7.4.9, 2.7.4.- | MSU_0829 | -
MNXR1812_i: ATP:deoxyuridine 5'-phosphotransferase | H(+) + dUMP + ADP ⇌ ATP + 2'-deoxyuridine | intracellular | 2.7.1.21, 2.7.1.76 | MSU_0066 | -
MNXR1813_i: deoxyuridine:orthophosphate 2-deoxy-D-ribosyltransferase | 2'-deoxyuridine + phosphate ⇌ uracil + 2-deoxy-alpha-D-ribose 1-phosphate(2-) | intracellular | 2.4.2.1, 2.4.2.2, 2.4.2.23, 2.4.2.4 | MSU_0073 | -
MNXR5117_i: NADPH:oxidized-thioredoxin oxidoreductase | H(+) + thioredoxin disulfide + NADPH ⇌ thioredoxin + NADP(+) | intracellular | 1.6.4.5, 1.8.1.9 | MSU_0480 | -
MNXR55890_i: 2'-Deoxycytidine diphosphate:oxidized-thioredoxin 2'-oxidoreductase | thioredoxin + CDP ⇌ thioredoxin disulfide + H2O + dCDP | intracellular | 1.17.4.1 | MSU_0309 or MSU_0311 | -

Genes: MSU_0309, MSU_0311, MSU_0503, MSU_0387, MSU_0449, MSU_0700, MSU_0362, MSU_0875, MSU_0480, MSU_0002, MSU_0276, MSU_0341, MSU_0342, MSU_0407, MSU_0871, MSU_0829, MSU_0066, MSU_0073